Organism: Mus musculus
Category: Metabolite Pathway / Metabolic
Propagated by homology from SMP0017980

## Description
A triglyceride (TG, triacylglycerol, TAG, or triacylglyceride) is an ester derived from glycerol and three fatty acids. Triglycerides are the main constituents of body fat in humans and other animals, as well as vegetable fat. They are also present in the blood to enable the bidirectional transference of adipose fat and blood glucose from the liver, and are a major component of human skin oils (Wikipedia). De novo biosynthesis of triglycerides is also known as the phosphatidic acid pathway, and it is mainly associated with the liver and adipose tissue. All membrane-localized enzymes are coloured dark green in the image. First, dihydroxyacetone phosphate (or glycerone phosphate) from glycolysis is used by the cytosolic enzyme glycerol-3-phosphate dehydrogenase [NAD(+)] to synthesize sn-glycerol 3-phosphate. Second, the mitochondrial outer membrane enzyme glycerol-3-phosphate acyltransferase esterifies an acyl-group to the sn-1 position of sn-glycerol 3-phosphate to form 1-acyl-sn-glycerol 3-phosphate (lysophosphatidic acid or LPA). The next three steps are localized to the endoplasmic reticulum membrane. The enzyme 1-acyl-sn-glycerol-3-phosphate acyltransferase converts LPA into phosphatidic acid (1,2-diacyl-sn-glycerol 3-phosphate) by esterifying an acyl-group to the sn-2 position of the glycerol backbone. Next, magnesium-dependent phosphatidate phosphatase catalyzes the conversion of phosphatidic acid into diacylglycerol. Last, the enzyme diacylglycerol O-acyltransferase synthesizes triacylglycerol from diacylglycerol and a fatty acyl-CoA.

## Reactions
1. NADH + Dihydroxyacetone phosphate + Hydrogen Ion => NAD + Glycerol 3-phosphate; enzyme: Glycerol-3-phosphate dehydrogenase [NAD(+)], cytoplasmic (Gpd1)
2. Palmityl-CoA + Glycerol 3-phosphate => Coenzyme A + LPA(16:0/0:0); enzyme: Glycerol-3-phosphate acyltransferase 1, mitochondrial (Gpam)
3. Transport: LPA(16:0/0:0) [Mitochondrial Outer Membrane] => LPA(16:0/0:0) [Endoplasmic Reticulum Membrane]
4. LPA(16:0/0:0) + gamma-Linolenoyl-CoA => Coenzyme A + PA(16:0/18:3(6Z,9Z,12Z)); enzyme: 1-acyl-sn-glycerol-3-phosphate acyltransferase beta (Agpat2)
5. PA(16:0/18:3(6Z,9Z,12Z)) + Water => DG(16:0/18:3(6Z,9Z,12Z)/0:0) + Phosphate; enzyme: Phosphatidate phosphatase LPIN1 (Lpin1)
6. Gondoyl-CoA + DG(16:0/18:3(6Z,9Z,12Z)/0:0) => Coenzyme A + TG(16:0/18:3(6Z,9Z,12Z)/20:1(11Z)); enzyme: Diacylglycerol O-acyltransferase 1 (Dgat1)

## Linked pathways
Glycolysis via Dihydroxyacetone phosphate

## Proteins
Diacylglycerol O-acyltransferase 1 (Dgat1, Q9Z2A7); Glycerol-3-phosphate acyltransferase 1, mitochondrial (Gpam, Q61586); Phosphatidate phosphatase LPIN1 (Lpin1, Q91ZP3); 1-acyl-sn-glycerol-3-phosphate acyltransferase beta (Agpat2, Q8K3K7); Glycerol-3-phosphate dehydrogenase [NAD(+)], cytoplasmic (Gpd1, P13707)

## Metabolites
Coenzyme A; DG(16:0/18:3(6Z,9Z,12Z)/0:0); Dihydroxyacetone phosphate; Glycerol 3-phosphate; Gondoyl-CoA; Hydrogen Ion; LPA(16:0/0:0); NAD; NADH; PA(16:0/18:3(6Z,9Z,12Z)); Palmityl-CoA; Phosphate; TG(16:0/18:3(6Z,9Z,12Z)/20:1(11Z)); Water; gamma-Linolenoyl-CoA

## References
PMID 8944226, PMID 3027100, PMID 3755721, PMID 3015943, PMID 11792863, PMID 11138012, PMID 16141072

Pathway: De Novo Triacylglycerol Biosynthesis TG(16:0/18:3(6Z,9Z,12Z)/20:1(11Z)) (SMP0065266, PW066276)